One subsystem of 1249653.3 (emmamglass/Bacterial_Pathogens_GENRE_Database), a genome-scale metabolic model of Ehrlichia chaffeensis str. Liberty: 3 reactions and 3 genes.
The model file names no subsystems; reactions are grouped by the subsystem or pathway that their identifiers have in BiGG, VMH, KEGG or MetaCyc, so a group may be only a fragment of its pathway.
Identifiers like hey:MWE_1561 are KEGG genes, often of other species, which seem to stand in for this genome's matching genes.

1. L-Aspartate 1-Carboxy-Lyase (Beta-Alanine-Forming), EC 4.1.1.11, 4.1.1.15
   L-Aspartate + H+ → beta-Alanine + CO2  (cytosol)
   Genes: hey:MWE_1561

2. Malonyl-CoA Decarboxylase, EC 4.1.1.9
   Malonyl-CoA + H+ → Acetyl-CoA + CO2  (cytosol)
   Genes: ech:ECH_0814

3. 3-Hydroxypropionyl-CoA hydro-lyase, EC 4.2.1.116, 4.2.1.17
   3-Hydroxypropanoyl-CoA ⇌ Acrylyl-CoA + H2O  (cytosol)
   Genes: dex:HWD60_13890

Genes: hey:MWE_1561, ech:ECH_0814, dex:HWD60_13890

Subsystem: beta-Alanine metabolism